Pentose phosphate pathway in Novosphingobium sp. MBES04
Subsystem of 1206458.0 (lanl/friendlyNets), a genome-scale metabolic model of Novosphingobium sp. MBES04. It holds 14 reactions and 12 genes.
The model file names no subsystems; reactions are grouped by the subsystem or pathway that their identifiers have in BiGG, VMH, KEGG or MetaCyc, so a group may be only a fragment of its pathway.

1. ATP:D-ribose 5-phosphotransferase (rxn00772_c0), EC 2.7.1.15
   ATP + D-Ribose => ADP + H+ + ribose-5-phosphate  (cytosol)
   Genes: GAM06112.1

2. D-ribose-5-phosphate aldose-ketose-isomerase (rxn00777_c0), EC 5.3.1.6
   ribose-5-phosphate <=> D-Ribulose5-phosphate  (cytosol)
   Genes: GAM06935.1

3. D-Ribulose-5-phosphate 3-epimerase (rxn01116_c0), EC 5.1.3.1
   D-Ribulose5-phosphate <=> D-Xylulose5-phosphate  (cytosol)
   Genes: GAM04744.1

4. Sedoheptulose-7-phosphate:D-glyceraldehyde-3-phosphate glycolaldehyde transferase (rxn01200_c0), EC 2.2.1.1
   Glyceraldehyde3-phosphate + Sedoheptulose7-phosphate <=> ribose-5-phosphate + D-Xylulose5-phosphate  (cytosol)
   Genes: GAM06385.1

5. ATP:D-ribose-5-phosphate diphosphotransferase (rxn00770_c0), EC 2.7.6.1
   ATP + ribose-5-phosphate <=> AMP + H+ + PRPP  (cytosol)
   Genes: GAM03969.1

6. ATP:2-dehydro-3-deoxy-D-gluconate 6-phosphotransferase (rxn01123_c0), EC 2.7.1.178, 2.7.1.45
   ATP + 2-keto-3-deoxygluconate => ADP + H+ + 2-Keto-3-deoxy-6-phosphogluconate  (cytosol)
   Genes: GAM03013.1 or GAM04129.1

7. 2-dehydro-3-deoxy-D-gluconate-6-phosphate D-glyceraldehyde-3-phosphate-lyase (rxn03884_c0), EC 4.1.2.-, 4.1.2.14
   2-Keto-3-deoxy-6-phosphogluconate <=> Pyruvate + Glyceraldehyde3-phosphate  (cytosol)
   Genes: GAM03277.1

8. sedoheptulose-7-phosphate:D-glyceraldehyde-3-phosphate glyceronetransferase (rxn01333_c0), EC 2.2.1.2
   Sedoheptulose7-phosphate + Glyceraldehyde3-phosphate <=> D-fructose-6-phosphate + D-Erythrose4-phosphate  (cytosol)
   Genes: GAM06479.1

9. 6-Phospho-D-glucono-1,5-lactone lactonohydrolase (rxn01476_c0), EC 3.1.1.31
   6-phospho-D-glucono-1-5-lactone + H2O => H+ + 6-Phospho-D-gluconate  (cytosol)
   Genes: GAM05370.1

10. 6-Phospho-D-gluconate hydro-lyase(2-dehydro-3-deoxy-6-phospho-D-gluconate-forming) (rxn01477_c0), EC 4.2.1.12
   6-Phospho-D-gluconate => H2O + 2-Keto-3-deoxy-6-phosphogluconate  (cytosol)
   Genes: GAM03275.1

11. 6-Phospho-D-gluconate hydro-lyase(2-dehydro-3-deoxy-6-phospho-D-gluconate-forming) (rxn15296_c0), EC 4.2.1.12
   6-Phospho-D-gluconate => H2O + 2-Dehydro-3-deoxy-D-galactonate 6-phosphate  (cytosol)
   Genes: GAM03275.1

12. Deoxyribokinase (rxn01987_c0), EC 2.7.1.15
   deoxyribose-5-phosphate + ADP + H+ <=> Thyminose + ATP  (cytosol)
   Genes: GAM06112.1

13. ATP:D-Gluconate 6-phosphotransferase (rxn01275_c0), EC 2.7.1.12
   ATP + GLCN => ADP + H+ + 6-Phospho-D-gluconate  (cytosol)
   Genes: GAM05101.1

14. 2-dehydro-3-deoxy-D-gluconate D-glyceraldehyde-lyase (pyruvate-forming) (rxn15750_c0), EC 4.1.2.-, 4.1.2.51
   2-keto-3-deoxygluconate => Pyruvate + D-Glyceraldehyde  (cytosol)

Genes: GAM03277.1, GAM06935.1, GAM06112.1, GAM03275.1, GAM03013.1, GAM04129.1, GAM04744.1, GAM05370.1, GAM06479.1, GAM03969.1, GAM06385.1, GAM05101.1